One subsystem of 1261063.4 (emmamglass/bacterialvaginosis_interactions), a genome-scale metabolic model of Gardnerella pickettii JCP8017B: 3 reactions and 6 genes.
The model file names no subsystems; reactions are grouped by the subsystem or pathway that their identifiers have in BiGG, VMH, KEGG or MetaCyc, so a group may be only a fragment of its pathway.
Gene identifiers with a prefix, such as smur:BWP33_05770, appear to be sequence matches in KEGG and can belong to other species.

reaction | equation | compartment | EC | gene rule | PMID
Udp-N-Acetylmuramoyl-L-Alanyl-D-Glutamate:(L)-Meso-2,6-Diaminoheptanedioate Gamma-Ligase (Adp-Forming) | meso-2,6-Diaminopimelate + UDP-N-acetylmuramoyl-L-alanyl-D-glutamate + ATP → UDP-N-acetylmuramoyl-L-alanyl-D-gamma-glutamyl-meso-2-6-diaminopimelate + ADP + Phosphate + H+ | cytosol | 6.3.2.13 | smur:BWP33_05770 or pacd:EGX94_09825 or blo:BL1356 | -
UDP-N-acetylmuramoyl-L-alanyl-D-glutamyl-meso-2,6-diaminopimeloyl-D-alanyl-D-alanine synthetase | Ala-Ala + ATP + UDP-N-acetylmuramoyl-L-alanyl-D-gamma-glutamyl-meso-2-6-diaminopimelate ⇌ UDP-N-acetylmuramoyl-L-alanyl-D-glutamyl-6-carboxy-L-lysyl-D-alanyl- D-alanine + ADP + Phosphate + H+ | cytosol | 6.3.2.10, 6.3.2.15 | gvh:HMPREF9231_1087 or slac:SKTS_14590 | -
N-Succinyl-LL-2,6-diaminoheptanedioate amidohydrolase | N-Succinyl-L-2,6-diaminopimelate + H2O ⇌ LL-2,6-Diaminopimelate + Succinate | cytosol | 3.5.1.18 | sgo:SGO_0459 | -

Subsystem: Lysine biosynthesis